One subsystem of Rhodopseudomonas_palustris_CGA009 (jacksoncomes/CGA009_PHA_Modeling), a genome-scale metabolic model of Rhodopseudomonas palustris CGA009: 3 reactions and 3 genes.

1. UTPalpha-D-glucose-1-phosphate uridylyltransferase, EC 2.7.7.9
   D-Glucose1-phosphate + H + UTP <=> Diphosphate + UDP-glucose  (cytosol)
   Genes: RPA0887

2. UDPglucoseNAD+ oxidoreductase, EC 1.1.1.22
   H2O + 2 NAD + UDP-glucose <=> 3 H + 2 NADH + UDP-glucuronate  (cytosol)
   Genes: RPA4018

3. D-Arabinose-5-phosphate ketol-isomerase, EC 5.3.1.13
   D-Arabinose5-phosphate <=> D-Ribulose5-phosphate  (cytosol)
   Genes: RPA0879

Genes: RPA0887, RPA4018, RPA0879

Subsystem: Pentose and glucuronate interconversions